A KEGG organism pathway
Organism: Chlamydia trachomatis Ia/SotonIa3 (Prokaryotes > Bacteria > Chlamydiota > Chlamydia)
The steps and any description are KEGG's general ones. This genome's genes are matched to them by orthology.

## Genes
SOTONIA3_00800: transcription-repair coupling factor [K03723; EC 5.6.2.4]
SOTONIA3_00350: excinuclease ABC subunit A [K03701]
SOTONIA3_00622: excinuclease ABC subunit B [K03702]
SOTONIA3_00846: excinuclease ABC subunit C [K03703]
SOTONIA3_00647: DNA-dependent helicase II [K03657; EC 5.6.2.4]
SOTONIA3_00150: NAD-dependent DNA ligase LigA [K01972; EC 6.5.1.2]

This pathway is Nucleotide excision repair - Chlamydia trachomatis Ia/SotonIa3.
KEGG pathway ctrj03420
Class: Genetic Information Processing > Replication and repair
